De Novo Triacylglycerol Biosynthesis TG(22:0/15:0/i-16:0) (SMP0102508, PW103548)

Organism: Mus musculus
Category: Metabolic
Propagated by homology from PW036996

Summary
A triglyceride (TG, triacylglycerol, TAG, or triacylglyceride) is an ester derived from glycerol and three fatty acids. Triglycerides are the main constituents of body fat in humans and other animals, as well as vegetable fat. They are also present in the blood to enable the bidirectional transference of adipose fat and blood glucose from the liver, and are a major component of human skin oils (Wikipedia). De novo biosynthesis of triglycerides is also known as the phosphatidic acid pathway, and it is mainly associated with the liver and adipose tissue. All membrane-localized enzymes are coloured dark green in the image. First, dihydroxyacetone phosphate (or glycerone phosphate) from glycolysis is used by the cytosolic enzyme glycerol-3-phosphate dehydrogenase [NAD(+)] to synthesize sn-glycerol 3-phosphate. Second, the mitochondrial outer membrane enzyme glycerol-3-phosphate acyltransferase esterifies an acyl-group to the sn-1 position of sn-glycerol 3-phosphate to form 1-acyl-sn-glycerol 3-phosphate (lysophosphatidic acid or LPA). The next three steps are localized to the endoplasmic reticulum membrane. The enzyme 1-acyl-sn-glycerol-3-phosphate acyltransferase converts LPA into phosphatidic acid (1,2-diacyl-sn-glycerol 3-phosphate) by esterifying an acyl-group to the sn-2 position of the glycerol backbone. Next, magnesium-dependent phosphatidate phosphatase catalyzes the conversion of phosphatidic acid into diacylglycerol. Last, the enzyme diacylglycerol O-acyltransferase synthesizes triacylglycerol from diacylglycerol and a fatty acyl-CoA.

Reactions
1. NADH + Dihydroxyacetone phosphate + Hydrogen Ion => NAD + Glycerol 3-phosphate; catalysed by Glycerol-3-phosphate dehydrogenase [NAD(+)], cytoplasmic (Gpd1)
2. Docosanoyl-CoA + Glycerol 3-phosphate => Coenzyme A + LPA(22:0/0:0); catalysed by Glycerol-3-phosphate acyltransferase 1, mitochondrial (Gpam)
3. Transport: LPA(22:0/0:0) [Mitochondrial Outer Membrane] => LPA(22:0/0:0) [Endoplasmic Reticulum Membrane]
4. Pentadecanoyl-CoA + LPA(22:0/0:0) => Coenzyme A + PA(22:0/15:0); catalysed by 1-acyl-sn-glycerol-3-phosphate acyltransferase beta (Agpat2)
5. Water + PA(22:0/15:0) => DG(22:0/15:0/0:0) + Phosphate; catalysed by Phosphatidate phosphatase LPIN1 (Lpin1)
6. DG(22:0/15:0/0:0) + Isohexadecanoyl-CoA => Coenzyme A + TG(22:0/15:0/i-16:0); catalysed by Diacylglycerol O-acyltransferase 1 (Dgat1)

Linked pathways
Glycolysis via Dihydroxyacetone phosphate

Proteins
Diacylglycerol O-acyltransferase 1 (Dgat1, Q9Z2A7); Glycerol-3-phosphate acyltransferase 1, mitochondrial (Gpam, Q61586); Phosphatidate phosphatase LPIN1 (Lpin1, Q91ZP3); 1-acyl-sn-glycerol-3-phosphate acyltransferase beta (Agpat2, Q8K3K7); Glycerol-3-phosphate dehydrogenase [NAD(+)], cytoplasmic (Gpd1, P13707)

Metabolites
Coenzyme A; DG(22:0/15:0/0:0); Dihydroxyacetone phosphate; Docosanoyl-CoA; Glycerol 3-phosphate; Hydrogen Ion; Isohexadecanoyl-CoA; LPA(22:0/0:0); NAD; NADH; PA(22:0/15:0); Pentadecanoyl-CoA; Phosphate; TG(22:0/15:0/i-16:0); Water

References
PMID 8944226